One subsystem of 1316410.3 (emmamglass/Bacterial_Pathogens_GENRE_Database), a genome-scale metabolic model of Streptococcus sp. HSISS1: 10 reactions and 8 genes.
The model file names no subsystems; reactions are grouped by the subsystem or pathway that their identifiers have in BiGG, VMH, KEGG or MetaCyc, so a group may be only a fragment of its pathway.
The model names genes by KEGG entries, such as piv:NCTC13079_00754. These are probably homologs, not this organism's own genes.

- 1-Hydroxy-2-methyl-2-butenyl 4-diphosphate + NADH + H+ => H2O + NAD + DMAPP in the cytosol. (E)-4-hydroxy-3-methylbut-2-en-1-yl diphosphate reductase (EC 1.17.1.2), encoded by piv:NCTC13079_00754 or sth:STH1670.
- Isopentenyldiphosphate <=> DMAPP in the cytosol. Isopentenylpyrophosphate Isomerase (EC 5.3.3.2), encoded by ssah:HSISS4_00473.
- Isopentenyldiphosphate + DMAPP => PPi + H+ + Geranyldiphosphate in the cytosol. (2E,6E)-farnesyl diphosphate synthetase (EC 2.5.1.1), encoded by ssah:HSISS4_00773.
- Geranyldiphosphate + Isopentenyldiphosphate => Farnesyldiphosphate + PPi + H+ in the cytosol. (2E,6E)-farnesyl diphosphate synthase (EC 2.5.1.10), encoded by ssah:HSISS4_00773.
- Isopentenyldiphosphate + Farnesyldiphosphate => Geranylgeranyl diphosphate + PPi + H+ in the cytosol. Trans,Trans-Farnesyl-Diphosphate:Isopentenyl-Diphosphate Farnesyltranstransferase (EC 2.5.1.29), encoded by ssah:HSISS4_00773.
- NADPH + H+ + 1-Hydroxy-2-methyl-2-butenyl 4-diphosphate => H2O + NADP + Isopentenyldiphosphate in the cytosol. (E)-4-hydroxy-3-methylbut-2-en-1-yl diphosphate reductase (EC 1.17.1.2), encoded by piv:NCTC13079_00754 or sth:STH1670.
- 7 Isopentenyldiphosphate + trans,trans,cis-Geranylgeranyl diphosphate => 7 PPi + 7 H+ + Bactoprenyl diphosphate in the cytosol. Di-Trans,Poly-Cis-Decaprenyl-Diphosphate:Isopentenyl-Diphosphate (EC 2.5.1.31), encoded by ssah:HSISS4_00149.
- 2 NAD + CoA + Mevalonic acid <=> 2 NADH + 2 H+ + HMG-CoA in the cytosol. Hydroxymethylglutaryl-Coa Reductase (EC 1.1.1.88), encoded by ssah:HSISS4_00495.
- ATP + H+ + 5-phosphomevalonate <=> ADP + 5-diphosphomevalonate in the cytosol. Atp:(R)-5-Phosphomevalonate Phosphotransferase (EC 2.7.4.2), encoded by ssah:HSISS4_00472.
- 5-diphosphomevalonate + ATP => Isopentenyldiphosphate + ADP + Phosphate + CO2 in the cytosol. Atp:(R)-5-Diphosphomevalonate Carboxy-Lyase (Adding Atp; Isopentenyl-Diphosphate-Forming) (EC 4.1.1.33), encoded by ssah:HSISS4_00471.

Genes: ssah:HSISS4_00149, ssah:HSISS4_00473, piv:NCTC13079_00754, sth:STH1670, ssah:HSISS4_00495, ssah:HSISS4_00773, ssah:HSISS4_00471, ssah:HSISS4_00472

Subsystem: Terpenoid backbone biosynthesis